One subsystem of BF_SR (itsamit/BovineGut), a genome-scale metabolic model of an organism or community that the file does not name: 5 reactions and 2 genes.
The model file names no subsystems; reactions are grouped by the subsystem or pathway that their identifiers have in BiGG, VMH, KEGG or MetaCyc, so a group may be only a fragment of its pathway.

1. sinapoyl aldehyde:NAD oxidoreductase, EC 1.2.1.68
   Sinapaldehyde + H2O + NAD <=> Sinapate + NADH + 2 H+  (c0sr)
   Genes: fig|6666666.1104745.peg.1467

2. sinapoyl aldehyde:NADP oxidoreductase, EC 1.2.1.68
   H2O + NADP + Sinapaldehyde <=> NADPH + 2 H+ + Sinapate  (c0sr)
   Genes: fig|6666666.1104745.peg.1467

3. Coniferyl aldehyde:NAD oxidoreductase, EC 1.2.1.68
   Ferulaldehyde + H2O + NAD <=> Ferulate + NADH + 2 H+  (c0sr)
   Genes: fig|6666666.1104745.peg.1467

4. Coniferyl aldehyde:NADP oxidoreductase, EC 1.2.1.68
   H2O + NADP + Ferulaldehyde <=> NADPH + 2 H+ + Ferulate  (c0sr)
   Genes: fig|6666666.1104745.peg.1467

5. beta-D-Glucosyl-2-coumarinate glucohydrolase, EC 3.2.1.21
   beta-D-Glucosyl-2-coumarinate + H2O <=> 2-Coumarinate + D-Glucose  (c0bf)
   Genes: fig|6666666.1032887.peg.3240

Genes: fig|6666666.1104745.peg.1467, fig|6666666.1032887.peg.3240

Subsystem: Phenylpropanoid biosynthesis